Glycine, serine and threonine metabolism in an organism or community that the file does not name
Subsystem of SRR9274600.asm1 (Gibbons-Lab/2021_microbiome_course_data), a genome-scale metabolic model of an organism or community that the file does not name. It holds 7 reactions and 9 genes.
The model file names no subsystems; reactions are grouped by the subsystem or pathway that their identifiers have in BiGG, VMH, KEGG or MetaCyc, so a group may be only a fragment of its pathway.

1. ALAS
   Glycine + H+ + Succinyl-CoA <=> 5-Amino-4-oxopentanoate + CO2 + Coenzyme A  (cytosol)

2. CHOLD3
   Choline + Nicotinamide adenine dinucleotide phosphate => Betaine aldehyde + H+ + Nicotinamide adenine dinucleotide phosphate - reduced  (cytosol)
   Genes: k141_62_46

3. Glycine-cleavage complex, EC 1.4.4.2
   Glycine + H+ + Lipoylprotein S2X => S Aminomethyldihydrolipoylprotein CH6NS2X + CO2  (cytosol)
   Genes: k141_159_61 or (k141_125_158 and k141_159_61) or (k141_103_21 and k141_159_61 and k141_59_36)

4. 2-Oxobutanoate dehydrogenase, cytosolic
   2-Oxobutanoate + Coenzyme A + Nicotinamide adenine dinucleotide => CO2 + Nicotinamide adenine dinucleotide - reduced + Propanoyl-CoA  (cytosol)
   Genes: (k141_121_13 and k141_125_131) or (k141_125_131 and k141_59_36)

5. SERDA
   L-Serine => 2-aminoprop-2-enoate + H2O + H+  (cytosol)
   Genes: k141_155_25

6. APDH
   2-aminoprop-2-enoate + H2O + H+ => Ammonium + Pyruvate  (cytosol)

7. Serine racemase, EC 5.1.1.10, 5.1.1.18
   L-Serine <=> D-Serine  (cytosol)
   Genes: k141_75_50